A KEGG organism pathway
Organism: Streptococcus sp. A12 (Prokaryotes > Bacteria > Bacilli > Streptococcus)
Projected from a reference pathway through KEGG orthologs, so not all of it need apply to this organism.

[Reactions]
- L-Selenocysteine => L-Alanine + Hydrogen selenide. L-Selenocysteine + Reduced acceptor <=> Hydrogen selenide + L-Alanine + Acceptor (R03599, EC 4.4.1.16). Catalysed by cysteine desulfurase / selenocysteine lyase: ATM98_08695.
- L-Selenocysteine => L-Selenocystathionine. O-Phosphorylhomoserine + L-Selenocysteine <=> L-Selenocystathionine + Orthophosphate (R04944, EC 2.5.1.48). Catalysed by cystathionine gamma-synthase: ATM98_04490.
- L-Selenocystathionine => Selenohomocysteine. L-Selenocystathionine + H2O <=> Selenohomocysteine + Ammonia + Pyruvate (R04941, EC 4.4.1.13). Catalysed by cysteine-S-conjugate beta-lyase: ATM98_04485.
- Selenohomocysteine => L-Selenomethionine. Selenohomocysteine + 5-Methyltetrahydropteroyltri-L-glutamate <=> L-Selenomethionine + Tetrahydropteroyltri-L-glutamate (R09365, EC 2.1.1.14). Catalysed by 5-methyltetrahydropteroyltriglutamate--homocysteine methyltransferase: ATM98_05205.
- L-Selenomethionine => Selenomethionyl-tRNA(Met). ATP + L-Selenomethionine + tRNA(Met) <=> AMP + Diphosphate + Selenomethionyl-tRNA(Met) (R04773, EC 6.1.1.10). Catalysed by methionyl-tRNA synthetase: ATM98_00525.
- L-Selenocysteine => L-Selenocystathionine. O-Succinyl-L-homoserine + L-Selenocysteine <=> L-Selenocystathionine + Succinate (R04946, EC 2.5.1.48). Catalysed by cystathionine gamma-synthase: ATM98_04490.
- Selenite => Hydrogen selenide. Hydrogen selenide + 3 NADP+ + 3 H2O <=> Selenite + 3 NADPH + 5 H+ (R03596, EC 1.8.1.9). Catalysed by thioredoxin reductase (NADPH): ATM98_09050.
- Methylselenic acid => Methaneselenol. 2 NADPH + 2 H+ + Methylselenic acid <=> 2 NADP+ + 2 H2O + Methaneselenol (R09372, EC 1.8.1.9). Catalysed by thioredoxin reductase (NADPH): ATM98_09050.

The pathway described above: Selenocompound metabolism - Streptococcus sp. A12
KEGG pathway stra00450
Class: Metabolism > Metabolism of other amino acids
